One subsystem of GFM_TBhypometabat3765_SEED_model (celawson87/reverseEcology), a genome-scale metabolic model of an organism or community that the file does not name: 8 reactions and 5 genes.
The model file names no subsystems; reactions are grouped by the subsystem or pathway that their identifiers have in BiGG, VMH, KEGG or MetaCyc, so a group may be only a fragment of its pathway.

- 2-phospho-4--cytidine5-diphospho-2-C-methyl-D-erythritol <=> 2-C-methyl-D-erythritol2-4-cyclodiphosphate + CMP in the cytosol_0. 2-Phospho-4-(cytidine 5'-diphospho)-2-C-methyl-D-erythritol (EC 4.6.1.12), encoded by kb|g.250091.CDS.670.
- H+ + 1-Hydroxy-2-methyl-2-butenyl 4-diphosphate + NADPH => Isopentenyldiphosphate + NADP + H2O in the cytosol_0. isopentenyl-diphosphate:NAD(P)+ oxidoreductase (EC 1.17.1.2), encoded by kb|g.250091.CDS.318.
- 7 Isopentenyldiphosphate + trans,trans,cis-Geranylgeranyl diphosphate => Bactoprenyl diphosphate + 7 PPi in the cytosol_0. di-trans,poly-cis-Decaprenyl-diphosphate:isopentenyl-diphosphate (EC 2.5.1.31), encoded by kb|g.250091.CDS.1119.
- H+ + 1-Hydroxy-2-methyl-2-butenyl 4-diphosphate + NADPH => NADP + H2O + DMAPP in the cytosol_0. dimethyallyl diphosphate:NADP+ oxidoreductase (EC 1.17.1.2), encoded by kb|g.250091.CDS.318.
- NADP + 2-C-methyl-D-erythritol4-phosphate <=> H+ + 1-deoxy-D-xylulose5-phosphate + NADPH in the cytosol_0. 1-Deoxy-D-xylulose-5-phosphate isomeroreductase (EC 1.1.1.267), encoded by kb|g.250091.CDS.90.
- H+ + NADH + 1-Hydroxy-2-methyl-2-butenyl 4-diphosphate => Isopentenyldiphosphate + H2O + NAD in the cytosol_0. 1-hydroxy-2-methyl-2-(E)-butenyl 4-diphosphate reductase (ipdp) (EC 1.17.1.2), encoded by kb|g.250091.CDS.318.
- H+ + NADH + 1-Hydroxy-2-methyl-2-butenyl 4-diphosphate => H2O + NAD + DMAPP in the cytosol_0. 1-hydroxy-2-methyl-2-(E)-butenyl 4-diphosphate reductase (dmpp) (EC 1.17.1.2), encoded by kb|g.250091.CDS.318.
- 2-C-methyl-D-erythritol4-phosphate + CTP <=> 4--cytidine5-diphospho-2-C-methyl-D-erythritol + PPi in the cytosol_0. CTP: 2-C-Methyl-D-erythritol 4-phosphate cytidylyltransferase (EC 2.7.7.60), encoded by kb|g.250091.CDS.669.

Subsystem: Terpenoid backbone biosynthesis